MetaCyc:pyrimidine deoxyribonucleotides de novo biosynthesis I in an organism or community that the file does not name
Subsystem of Model Exported from COBRA Toolbox (emilpaulitz/PCM), a genome-scale metabolic model of an organism or community that the file does not name. It holds 5 reactions and 3 genes.

1. ATP:dCDP phosphotransferase (R02326), EC 2.7.4.6
   Adenosine 5-triphosphate + H+, proton + dCDP <-> Adenosine 5-diphosphate + dCTP  (chloroplast)
   Genes: At4g11010 or At4g23900 or At5g63310

2. ATP:dTDP phosphotransferase (R02093), EC 2.7.4.6
   Adenosine 5-triphosphate + H+, proton + dTDP <-> Adenosine 5-diphosphate + dTTP  (chloroplast)
   Genes: At4g11010 or At4g23900 or At5g63310

3. ATP:dUDP phosphotransferase (R02331), EC 2.7.4.6
   Adenosine 5-triphosphate + dUDP <-> Adenosine 5-diphosphate + dUTP  (chloroplast)
   Genes: At4g11010 or At4g23900 or At5g63310

4. dUTP nucleotidohydrolase (R02100), EC 3.6.1.23
   H2O, water + H+, proton + dUTP -> Diphosphate, Pyrophosphate + dUMP  (chloroplast)
   Note: Evidence and GPR from Uniprot or BRENDA

5. ATP:dTMP phosphotransferase (R02094), EC 2.7.4.12, 2.7.4.9
   Adenosine 5-triphosphate + H+, proton + dTMP -> Adenosine 5-diphosphate + dTDP  (chloroplast)
   Note: Imported from aragem model, gpr from Uniprot

Genes: At4g11010, At4g23900, At5g63310